A KEGG organism pathway
Organism: Lysobacter arenosi (Prokaryotes > Bacteria > other Gammaproteobacteria > Lysobacter)
Genes are placed on KEGG's reference pathway by orthology. The organism may not use every step.
Only part of this genome's gene assignments is listed here.

Reactions:
2-Hydroxymuconate semialdehyde => 2-Hydroxymuconate. 2-Hydroxymuconate semialdehyde + NAD+ + H2O <=> 2-Hydroxymuconate + NADH + H+ (R02762, EC 1.2.1.85). Catalysed by aminomuconate-semialdehyde/2-hydroxymuconate-6-semialdehyde dehydrogenase: HIV01_004055.
2-Hydroxy-2,4-pentadienoate => 4-Hydroxy-2-oxopentanoate. 2-Hydroxy-2,4-pentadienoate + H2O <=> 4-Hydroxy-2-oxopentanoate (R02601, EC 4.2.1.80). Catalysed by 2-keto-4-pentenoate hydratase: HIV01_012060.
2-Hydroxy-5-methyl-cis,cis-muconic semialdehyde => 2-Hydroxy-5-methyl-cis,cis-muconate. 2-Hydroxy-5-methyl-cis,cis-muconic semialdehyde + NAD+ + H2O <=> 2-Hydroxy-5-methyl-cis,cis-muconate + NADH + H+ (R05353, EC 1.2.1.85). Catalysed by aminomuconate-semialdehyde/2-hydroxymuconate-6-semialdehyde dehydrogenase: HIV01_004055.
5-Carboxymethyl-2-hydroxymuconate <=> 5-Carboxy-2-oxohept-3-enedioate (R04379, EC 5.3.3.10). Catalysed by 5-carboxymethyl-2-hydroxymuconate isomerase: HIV01_011330.
3,4-Dihydroxybenzoate => 3-Carboxy-cis,cis-muconate. 3,4-Dihydroxybenzoate + Oxygen <=> 3-Carboxy-cis,cis-muconate (R01631, EC 1.13.11.3). Catalysed by protocatechuate 3,4-dioxygenase, beta subunit: HIV01_012160.
epsilon-Caprolactone => 6-Hydroxyhexanoic acid. epsilon-Caprolactone + H2O <=> 6-Hydroxyhexanoic acid (R03751, EC 3.1.1.17). Catalysed by gluconolactonase: HIV01_011040.
1-Hydroxymethylnaphthalene => 1-Naphthaldehyde. 1-Hydroxymethylnaphthalene + NAD+ <=> 1-Naphthaldehyde + NADH + H+ (R06917, EC 1.1.1.1). Catalysed by S-(hydroxymethyl)glutathione dehydrogenase / alcohol dehydrogenase: HIV01_015555; alcohol dehydrogenase, propanol-preferring: adhP (HIV01_007050).
(2-Naphthyl)methanol => 2-Naphthaldehyde. (2-Naphthyl)methanol + NAD+ <=> 2-Naphthaldehyde + NADH + H+ (R06927, EC 1.1.1.1). Catalysed by S-(hydroxymethyl)glutathione dehydrogenase / alcohol dehydrogenase: HIV01_015555; alcohol dehydrogenase, propanol-preferring: adhP.

Name of this pathway: Degradation of aromatic compounds - Lysobacter arenosi
KEGG pathway lare01220
Class: Pathway map
